Purine metabolism in an organism or community that the file does not name
Subsystem of SRR9221937.asm1 (Gibbons-Lab/2021_microbiome_course_data), a genome-scale metabolic model of an organism or community that the file does not name. It holds 9 reactions and 5 genes.
The model file names no subsystems; reactions are grouped by the subsystem or pathway that their identifiers have in BiGG, VMH, KEGG or MetaCyc, so a group may be only a fragment of its pathway.

reaction | equation | compartment | EC | gene rule | PMID
AGPOP: DGTP:pyruvate 2-O-phosphotransferase, cytosol | DGDP + H+ + Phosphoenolpyruvate → DGTP + Pyruvate | cytosol | 2.7.1.40 | k141_159_27 | -
ANTDR | ATP + Reduced FMN → DATP + FMN C17H19N4O9P + H2O | cytosol | - | k141_62_7 | -
AP3S | ADP + ATP + 4 H+ → P1,P3-Bis(5-adenosyl) triphosphate + Diphosphate | cytosol | - | k141_248_25 | -
TPHAP | H2O + P1,P3-Bis(5-adenosyl) triphosphate → ADP + AMP + 5 H+ | cytosol | - | - | -
DGNSK: Deoxyguanosine kinase | ATP + Deoxyguanosine → ADP + DGMP + H+ | cytosol | 2.7.1.113, 2.7.1.145, 2.7.1.74 | k141_273_81 | -
GDPDPKE | ATP + GTP + 6 H+ → AMP + PppGpp | cytosol | - | k141_133_20 | -
PPGPPDPE | H2O + PppGpp → GTP + 7 H+ + Diphosphate | cytosol | - | k141_133_20 | -
RNTR2_2 | Reduced FMN + GTP → DGTP + FMN C17H19N4O9P + H2O | cytosol | - | k141_62_7 | -
r0280: DATP:pyruvate O2-phosphotransferase Purine metabolism EC:2.7.1.40 | DADP + H+ + Phosphoenolpyruvate → DATP + Pyruvate | cytosol | 2.7.1.40 | k141_159_27 | -

Genes: k141_159_27, k141_62_7, k141_248_25, k141_273_81, k141_133_20